# alpha-Linolenic acid metabolism - Helicobacter pylori SouthAfrica20
KEGG pathway hpys00592
Organism: Helicobacter pylori SouthAfrica20 (Prokaryotes > Bacteria > Campylobacterota > Helicobacter)
The steps and any description are KEGG's general ones. This genome's genes are matched to them by orthology.
Class: Metabolism > Lipid metabolism

[Reactions]
- Phosphatidylcholine => (9Z,12Z,15Z)-Octadecatrienoic acid. Phosphatidylcholine + H2O <=> 1-Acyl-sn-glycero-3-phosphocholine + (9Z,12Z,15Z)-Octadecatrienoic acid (R07859, EC 3.1.1.4). Catalysed by phospholipase A1/A2: HPSA20_0532.
- Phosphatidylcholine => (9Z,12Z,15Z)-Octadecatrienoic acid. Phosphatidylcholine + H2O <=> 2-Acyl-sn-glycero-3-phosphocholine + (9Z,12Z,15Z)-Octadecatrienoic acid (R07860, EC 3.1.1.32). Catalysed by phospholipase A1/A2: HPSA20_0532.
